AGORA2 Vibrio mimicus VM223: Urea cycle
Organism: Vibrio mimicus VM223
8 reactions and 10 genes.

reaction | equation | compartment | EC | gene rule | PMID
N-acetylglutamate synthase | Acetyl-CoA + L-glutamate -> N-acetyl-L-glutamate(2-) + Coenzyme A + proton | cytosol | 2.3.1.1 | 675820.3.3496_1.peg | -
Acetylornithine deacetylase, reversible | N(2)-acetyl-L-ornithine + Water <-> Acetate + Ornithine | cytosol | 3.5.1.14, 3.5.1.16 | 675820.3.3784_8_10.peg or 675820.3.3784_8_10.peg | -
Glycine Amidinotransferase, Cytosolic | L-arginine + Glycine <-> guanidinoacetic acid + Ornithine | cytosol | 2.1.4.1 | VMA_RS04435 or WP_000066341.1 | -
ornithine carbamoyltransferase | Carbamoyl phosphate + Ornithine <-> L-citrulline + proton + hydrogenphosphate | cytosol | 2.1.3.3 | 675820.3.3676_21.peg | -
Ornithine Decarboxylase | proton + Ornithine -> Carbon dioxide + Putrescine | cytosol | 4.1.1.17 | VMA_RS07075 or (WP_000384383.1 or VMA_RS01105) | -
N-acetyl-g-glutamyl-phosphate reductase | 2-acetamido-5-oxopentanoate + Nicotinamide adenine dinucleotide phosphate + hydrogenphosphate <-> N-acetyl-L-gamma-glutamyl phosphate(3-) + proton + Nicotinamide adenine dinucleotide phosphate - reduced | cytosol | 1.2.1.38 | 675820.3.3809_5.peg | -
Arginase | L-arginine + Water -> Ornithine + Urea | cytosol | 3.5.3.1 | WP_000949646.1 | -
L-Glutamate 5-Semialdehyde Dehydratase (Spontaneous) | L-Glutamate 5-semialdehyde -> 1-Pyrroline-5-carboxylate + Water + proton | cytosol | - | - | -